Valine, leucine, and isoleucine metabolism in Escherichia coli O104 H4 str 11 03943
Subsystem of AGORA2 Escherichia coli O104 H4 str 11 03943, a genome-scale metabolic model of Escherichia coli O104 H4 str 11 03943, version 2.01. It holds 32 reactions and 38 genes.

1. acyl-CoA dehydrogenase (Isobutiryl-CoA) (ACOADH2), EC 1.3.8.1
   2 isobutyryl-CoA(4-) + O2 => 2 2-Methylprop-2-enoyl-CoA + 2 H2O  (cytosol)
   Genes: BAE63_RS16080
   MetaNetX MNXR428

2. (2S)-alpha-Leucine 2,3-aminomutase (ALAM)
   L-leucine <=> (3R)-beta-Leucine  (cytosol)
   Genes: BAE63_RS25380

3. dihydroxy-acid dehydratase (2,3-dihydroxy-3-methylbutanoate) (DHAD1), EC 4.2.1.9
   (R)-2,3-Dihydroxy-3-methylbutanoate => 3-methyl-2-oxobutanoate + H2O  (cytosol)
   Genes: 1240777.3.1604.peg
   MetaNetX MNXR68691

4. 3-methyl-2-oxobutanoate synthase (3MOBS), EC 2.3.3.13, 4.1.3.12
   3-Carboxy-3-hydroxy-4-methylpentanoate + CoA + H+ <=> 3-methyl-2-oxobutanoate + Acetyl-CoA + H2O  (cytosol)
   Genes: 1240777.3.2663.peg
   MetaNetX MNXR3135

5. Valine Transaminase (VALTA), EC 2.6.1.42, 2.6.1.6
   2-Oxoglutarate + L-valine <=> 3-methyl-2-oxobutanoate + L-glutamate  (cytosol)
   Genes: 1240777.3.1603_18.peg
   KEGG R01214; MetaNetX MNXR96230

6. Valine-pyruvate aminotransferase, reversible (VPAMTr), EC 2.6.1.66
   Pyruvate + L-valine <=> 3-methyl-2-oxobutanoate + L-alanine  (cytosol)
   Genes: 1240777.3.1333.peg
   MetaNetX MNXR5342

7. Isoleucine Transaminase (ILETA), EC 2.6.1.42
   2-Oxoglutarate + L-isoleucine <=> 3-methyl-2-oxopentanoate + L-glutamate  (cytosol)
   Genes: 1240777.3.1603_18.peg
   Rhea 24804; KEGG R02199; MetaNetX MNXR96228

8. 2-oxoisovalerate dehydrogenase (acylating; 3-methyl-2-oxopentanoate) (OIVD3), EC 1.2.1.25
   3-methyl-2-oxopentanoate + CoA + NAD+ => 2-methylbutanoyl-CoA(4-) + CO2 + NADH  (cytosol)
   MetaNetX MNXR79602

9. (S)-2-methylbutanoyl-CoA:oxygen 2,3-oxidoreductase (ACOAD20), EC 1.3.8.1
   2 2-methylbutanoyl-CoA(4-) + O2 => 2 2-methylcrotonoyl-CoA(4-) + 2 H2O  (cytosol)
   Genes: BAE63_RS16080
   MetaNetX MNXR79601

10. Leucine Transaminase (LEUTA), EC 2.6.1.42, 2.6.1.6, 2.6.1.67
   2-Oxoglutarate + L-leucine <=> 4-methyl-2-oxopentanoate + L-glutamate  (cytosol)
   Genes: 1240777.3.1603_18.peg
   Rhea 18324; KEGG R01090; MetaNetX MNXR96229

11. 2-oxoisovalerate dehydrogenase (acylating; 4-methyl-2-oxopentaoate) (OIVD1r), EC 1.2.1.25
   4-methyl-2-oxopentanoate + CoA + NAD+ <=> CO2 + Isovaleryl-CoA + NADH  (cytosol)
   MetaNetX MNXR3955

12. 3 hydroxyisobutyrate dehydrogenase (HIBD), EC 1.1.1.31
   3-hydroxy-2-methylpropanoate + NAD+ => 2-methyl-3-oxopropanoate + H+ + NADH  (cytosol)
   Genes: BAE63_RS25745 or BAE63_RS08235
   MetaNetX MNXR2960

13. (2R,3S)-3-methylmalate:NAD+ oxidoreductase (IPMD2)
   D-erythro-3-Methylmalate + NAD+ => 2-Oxobutanoate + CO2 + NADH  (cytosol)
   Genes: 1240777.3.2662.peg

14. (S)-2-Aceto-2-hydroxybutanoate pyruvate-lyase (carboxylating) (ACHBPL), EC 2.2.1.6
   2-Oxobutanoate + Hydroxy ethyl Thiamin diphosphate <=> (S)-2-Aceto-2-hydroxybutanoate + Thiamine diphosphate  (cytosol)
   Genes: 1240777.3.1502_7.peg or 1240777.3.1503_6.peg or 1240777.3.1601_6.peg or 1240777.3.1602_7.peg or 1240777.3.2668_6.peg or 1240777.3.2669_7.peg
   MetaNetX MNXR79679

15. (S)-2-Aceto-2-hydroxybutanoate isomerase (2AHBUTI), EC 1.1.1.86, 5.4.99.3
   (S)-2-Aceto-2-hydroxybutanoate <=> (R)-3-Hydroxy-3-methyl-2-oxopentanoate  (cytosol)
   Genes: (WP_001387186.1 or BAE63_RS07855) or (BAE63_RS07855 or WP_001387186.1)
   MetaNetX MNXR76597

16. (R)-2,3-Dihydroxy-3-methylpentanoate:NADP+ oxidoreductase (23DHMPO), EC 1.1.1.86
   (R)-2,3-Dihydroxy-3-methylpentanoate + NADP+ <=> (R)-3-Hydroxy-3-methyl-2-oxopentanoate + H+ + NADPH  (cytosol)
   Genes: (WP_001387186.1 or BAE63_RS07855) or (BAE63_RS07855 or WP_001387186.1)
   MetaNetX MNXR83171

17. ketol-acid reductoisomerase (2-Acetolactate) (KARA2), EC 1.1.1.86
   (S)-2-Aceto-2-hydroxybutanoate + H+ + NADPH <=> (R)-2,3-Dihydroxy-3-methylpentanoate + NADP+  (cytosol)
   Genes: 1240777.3.1607.peg

18. Dihydroxy-acid dehydratase (2,3-dihydroxy-3-methylpentanoate) (DHAD2), EC 4.2.1.9
   (R)-2,3-Dihydroxy-3-methylpentanoate => 3-methyl-2-oxopentanoate + H2O  (cytosol)
   Genes: 1240777.3.1604.peg
   MetaNetX MNXR79704

19. pyruvatethiamin diphosphate acetaldehydetransferase (ACLS_a), EC 2.2.1.6
   H+ + Pyruvate + Thiamine diphosphate => CO2 + Hydroxy ethyl Thiamin diphosphate  (cytosol)
   Genes: ((WP_001252744.1 or BAE63_RS07830 or BAE63_RS12245 or BAE63_RS07305 or BAE63_RS13290) and (BAE63_RS07825 or BAE63_RS07310 or BAE63_RS13285)) or (WP_000003820.1 or BAE63_RS13470) or (WP_001387298.1 or WP_000168480.1)
   MetaNetX MNXR73600

20. 2-Acetolactate pyruvate-lyase (carboxylating) (ACLS_b), EC 2.2.1.6
   (S)-2-Acetolactate + Thiamine diphosphate <=> Hydroxy ethyl Thiamin diphosphate + Pyruvate  (cytosol)
   Genes: 1240777.3.1502_7.peg or 1240777.3.1503_6.peg or 1240777.3.1601_6.peg or 1240777.3.1602_7.peg or 1240777.3.2668_6.peg or 1240777.3.2669_7.peg
   MetaNetX MNXR70454

21. acetolactate synthase (ACLS), EC 2.2.1.6
   H+ + 2 Pyruvate => (S)-2-Acetolactate + CO2  (cytosol)
   Genes: WP_000168480.1 or WP_001387298.1
   MetaNetX MNXR68259

22. (S)-2-Acetolactate isomerase (ALACI), EC 5.4.99.3, 1.1.1.86
   (S)-2-Acetolactate <=> 2-Oxo-3-hydroxyisovalerate  (cytosol)
   Genes: 1240777.3.1607.peg
   MetaNetX MNXR74397

23. ketol-acid reductoisomerase (2,3-dihydroxy-3-methylbutanoate) (KARA3), EC 1.1.1.86
   (R)-2,3-Dihydroxy-3-methylbutanoate + NADP+ <=> 2-Oxo-3-hydroxyisovalerate + H+ + NADPH  (cytosol)
   Genes: 1240777.3.1607.peg
   MetaNetX MNXR74267

24. ketol-acid reductoisomerase (2,3-dihydroxy-3-methylbutanoate) (KARA1), EC 1.1.1.86
   (R)-2,3-Dihydroxy-3-methylbutanoate + NADP+ <=> (S)-2-Acetolactate + H+ + NADPH  (cytosol)
   Genes: 1240777.3.1607.peg
   MetaNetX MNXR69294

25. Lipoamide synthase (LPAMS), EC 1.2.4.1
   S-Acetyldihydrolipoamide + Thiamine diphosphate => Hydroxy ethyl Thiamin diphosphate + lipoamide  (cytosol)
   Genes: WP_000003820.1 or BAE63_RS13470
   MetaNetX MNXR79609

26. 3-isopropylmalate dehydrogenase (EC 1.1.1.85) (IPMDr)
   3-Carboxy-2-hydroxy-4-methylpentanoate + NAD+ <=> 3-Carboxy-4-methyl-2-oxopentanoate + H+ + NADH  (cytosol)
   Genes: 1240777.3.2662.peg
   MetaNetX MNXR3132

27. 2-Oxo-4-methyl-3-carboxypentanoate decarboxylation (OMCDC), EC 1.1.1.85
   3-Carboxy-4-methyl-2-oxopentanoate + H+ => 4-methyl-2-oxopentanoate + CO2  (cytosol)
   MetaNetX MNXR3962

28. 3-isopropylmalate dehydratase (IPPMIa), EC 4.2.1.33
   3-Carboxy-2-hydroxy-4-methylpentanoate <=> 2-Isopropylmaleate + H2O  (cytosol)
   Genes: 1240777.3.2660_16.peg or 1240777.3.2661_15.peg
   MetaNetX MNXR3134

29. 2-isopropylmalate hydratase (IPPMIb), EC 4.2.1.33
   2-Isopropylmaleate + H2O <=> 3-Carboxy-3-hydroxy-4-methylpentanoate  (cytosol)
   Genes: 1240777.3.2660_16.peg or 1240777.3.2661_15.peg
   MetaNetX MNXR3133

30. 2-Methylacetyl-CoA thiolase (MACCOAT), EC 2.3.1.16
   2-methylacetoacetyl-CoA(4-) + CoA => Acetyl-CoA + Propanoyl-CoA  (cytosol)
   Genes: WP_000438788.1 or BAE63_RS25750 or WP_000531990.1 or BAE63_RS08230
   MetaNetX MNXR342

31. Methylmalonyl Coenzyme A Decarboxylase (MMCD), EC 4.1.1.9
   H+ + (S)-methylmalonyl-CoA(5-) => CO2 + Propanoyl-CoA  (cytosol)
   Genes: WP_000122080.1 or BAE63_RS02480
   MetaNetX MNXR74464

32. (2R,3S)-2-methylmalyl-CoA hydro-lyase (2-methylfumaryl-CoA-forming) (MMCOAHL)
   L-erythro-3-Methylmalyl-CoA <=> H2O + H+ + Mesaconyl-CoA  (cytosol)
   Genes: BAE63_RS08235 or BAE63_RS25745

Genes: WP_001387186.1, BAE63_RS07855, 1240777.3.2663.peg, 1240777.3.1502_7.peg, 1240777.3.1503_6.peg, 1240777.3.1601_6.peg, 1240777.3.1602_7.peg, 1240777.3.2668_6.peg, 1240777.3.2669_7.peg, WP_000168480.1, WP_001387298.1, WP_001252744.1, BAE63_RS07830, BAE63_RS12245, BAE63_RS07305, BAE63_RS13290, BAE63_RS07825, BAE63_RS07310, BAE63_RS13285, WP_000003820.1, BAE63_RS13470, BAE63_RS16080, 1240777.3.1607.peg, BAE63_RS25380, 1240777.3.1604.peg, BAE63_RS25745, BAE63_RS08235, 1240777.3.1603_18.peg, 1240777.3.2662.peg, 1240777.3.2660_16.peg, 1240777.3.2661_15.peg, WP_000438788.1, BAE63_RS25750, WP_000531990.1, BAE63_RS08230, WP_000122080.1, BAE63_RS02480, 1240777.3.1333.peg